Lahtvee2016 - Automatically generated model for S. cerevisiae - osmo200_3 (BioModels MODEL1511100011): NAD biosynthesis
Organism: Saccharomyces cerevisiae
4 reactions.

1. Purine-nucleoside phosphorylase (U103__OLD), EC 2.4.2.1
   adenosine + phosphate ⇌ alpha-D-ribose 1-phosphate + adenine  (cytosol)

2. Purine-nucleoside phosphorylase (U104__OLD), EC 2.4.2.1
   guanosine + phosphate ⇌ alpha-D-ribose 1-phosphate + guanine  (cytosol)

3. NADH kinase POS5, mitochondrial (r0458), EC 2.7.1.86
   ATP + NAD(+) → ADP + NADP(+)  (cytosol)

4. NADP phosphatase (U101__OLD), EC 3.1.2.-
   NADP(+) + H2O → NAD(+) + phosphate  (cytosol)